1825069.0 (lanl/friendlyNets): Arginine and proline metabolism
Organism: Streptococcus marmotae
7 reactions and 8 genes.
The model file names no subsystems; reactions are grouped by the subsystem or pathway that their identifiers have in BiGG, VMH, KEGG or MetaCyc, so a group may be only a fragment of its pathway.

1. ATP:L-glutamate 5-phosphotransferase (rxn00179_c0), EC 2.7.2.11
   ATP + L-Glutamate -> L-Glutamyl 5-phosphate + ADP  (cytosol)
   Genes: WP_067088923.1

2. L-glutamate-5-semialdehyde:NADP+ 5-oxidoreductase (phosphorylating) (rxn02373_c0), EC 1.2.1.41
   NADPH + H+ + L-Glutamyl 5-phosphate -> L-Glutamate5-semialdehyde + NADP + Phosphate  (cytosol)
   Genes: WP_067088926.1

3. L-glutamate 5-semialdehyde dehydratase (spontaneous) (rxn02374_c0)
   L-Glutamate5-semialdehyde -> H2O + H+ + 1-Pyrroline-5-carboxylate  (cytosol)

4. L-Proline:NADP+ 5-oxidoreductase (rxn00931_c0), EC 1.5.1.2
   NADP + L-Proline <-> 1-Pyrroline-5-carboxylate + NADPH + 2 H+  (cytosol)
   Genes: WP_067088930.1

5. L-Proline:NAD+ 5-oxidoreductase (rxn00929_c0), EC 1.5.1.2
   NAD + L-Proline <-> NADH + 2 H+ + 1-Pyrroline-5-carboxylate  (cytosol)
   Genes: WP_067088930.1

6. L-Ornithine:2-oxo-acid aminotransferase (rxn00467_c0), EC 2.6.1.13
   L-Glutamate + L-Glutamate5-semialdehyde -> 2-Oxoglutarate + Ornithine  (cytosol)

7. Acetyl-CoA:L-glutamate N-acetyltransferase (rxn00192_c0), EC 2.3.1.1
   Acetyl-CoA + L-Glutamate -> N-Acetyl-L-glutamate + CoA + H+  (cytosol)
   Genes: WP_067089970.1 or WP_067091477.1 or WP_067086435.1 or WP_067087933.1 or WP_067086033.1